# Cardiolipin Biosynthesis CL(i-12:0/14:0/14:0/17:0) (SMP0309758)

Organism: Mus musculus
Category: Metabolite Pathway / Metabolic

## Reactions among these elements
1. Dihydroxyacetone phosphate + NADH => Glycerol 3-phosphate + NAD; catalysed by Glycerol-3-phosphate dehydrogenase [NAD(+)], cytoplasmic (Gpd1)
2. Isododecanoyl-CoA + Glycerol 3-phosphate => Coenzyme A + LysoPA(i-12:0/0:0); catalysed by Glycerol-3-phosphate acyltransferase

## Proteins
Glycerol-3-phosphate dehydrogenase [NAD(+)], cytoplasmic (Gpd1, P13707); Glycerol-3-phosphate dehydrogenase [NAD(+)], cytoplasmic (Gpd1, Q5DTS5); 1-Acyl-sn-glycerol-3-phosphate acyltransferase epsilon (Agpat5, Q9D1E8); 1-acyl-sn-glycerol-3-phosphate acyltransferase epsilon (Agpat5, Q8CGN6); Phosphatidate cytidylyltransferase 2 (Cds2, Q99L43); Phosphatidate cytidylyltransferase 2 (Cds2, Q6NSU1); CDP-diacylglycerol--glycerol-3-phosphate 3-phosphatidyltransferase, mitochondrial (Pgs1, Q8BHF7); CDP-diacylglycerol--glycerol-3-phosphate 3-phosphatidyltransferase, mitochondrial (Pgs1, Q8R4R7); Phosphatidylglycerophosphatase and protein-tyrosine phosphatase 1 (Ptpmt1, Q66GT5); Phosphatidylglycerophosphatase and protein-tyrosine phosphatase 1 (Ptpmt1, Q9D622); Glycerol-3-phosphate acyltransferase; Cardiolipin synthase

## Genes in the diagram
Gpam, Crls1

## Metabolites
Coenzyme A; Cytidine monophosphate; Cytidine triphosphate; Dihydroxyacetone phosphate; Glycerol 3-phosphate; Hydrogen Ion; Isododecanoyl-CoA; LysoPA(i-12:0/0:0); NAD; NADH; PG(16:0/16:0); Phosphate; Pyrophosphate; Tetradecanoyl-CoA ; Water

## Description
Cardiolipin (CL) is an important component of the inner mitochondrial membrane where it constitutes about 20% of the total lipid composition. It is essential for the optimal function of numerous enzymes that are involved in mitochondrial energy metabolism (Wikipedia). Cardiolipin biosynthesis occurs mainly in the mitochondria, but there also exists an alternative synthesis route for CDP-diacylglycerol that takes place in the endoplasmic reticulum. This second route may supplement this pathway. All membrane-localized enzymes are coloured dark green in the image. First, dihydroxyacetone phosphate (or glycerone phosphate) from glycolysis is used by the cytosolic enzyme glycerol-3-phosphate dehydrogenase [NAD(+)] to synthesize sn-glycerol 3-phosphate. Second, the mitochondrial outer membrane enzyme glycerol-3-phosphate acyltransferase esterifies an acyl-group to the sn-1 position of sn-glycerol 3-phosphate to form 1-acyl-sn-glycerol 3-phosphate (lysophosphatidic acid or LPA). Third, the enzyme 1-acyl-sn-glycerol-3-phosphate acyltransferase converts LPA into phosphatidic acid (PA or 1,2-diacyl-sn-glycerol 3-phosphate) by esterifying an acyl-group to the sn-2 position of the glycerol backbone. PA is then transferred to the inner mitochondrial membrane to continue cardiolipin synthesis. Fourth, magnesium-dependent phosphatidate cytidylyltransferase catalyzes the conversion of PA into CDP-diacylglycerol. Fifth, CDP-diacylglycerol--glycerol-3-phosphate 3-phosphatidyltransferase synthesizes phosphatidylglycerophosphate (PGP). Sixth, phosphatidylglycerophosphatase and protein-tyrosine phosphatase dephosphorylates PGP to form phosphatidylglycerol (PG). Last, cardiolipin synthase catalyzes the synthesis of cardiolipin by transferring a phosphatidyl group from a second CDP-diacylglycerol to PG. It requires a divalent metal cation cofactor.

## References
PMID 3027100, PMID 3755721, PMID 3015943, PMID 1721057, PMID 16682971, PMID 16141072